ecoli (jotech/gapseq): salinosporamide A biosynthesis
Organism: an organism or community that the file does not name
12 reactions and 8 genes.

1. Adenosine:phosphate alpha-D-ribosyltransferase (rxn01138_c0), EC 2.4.2.1
   Phosphate + Adenosine ⇌ Adenine + Ribose 1-phosphate  (cytosol)
   Genes: NP_416902.1 or NP_417084.1 or NP_418801.1

2. Deoxyadenosine:orthophosphate ribosyltransferase (rxn01859_c0), EC 2.4.2.1
   Phosphate + Deoxyadenosine ⇌ Adenine + deoxyribose-1-phosphate  (cytosol)
   Genes: NP_416902.1 or NP_417084.1 or NP_418801.1

3. Deoxyguanosine:orthophosphate ribosyltransferase (rxn01446_c0), EC 2.4.2.2, 2.4.2.4
   Phosphate + Deoxyguanosine ⇌ Guanine + deoxyribose-1-phosphate  (cytosol)
   Genes: NP_416902.1 or NP_417084.1 or NP_418799.1 or NP_418801.1

4. guanosine:phosphate alpha-D-ribosyltransferase (rxn01548_c0), EC 2.4.2.1
   Phosphate + Guanosine ⇌ Ribose 1-phosphate + Guanine  (cytosol)
   Genes: NP_416902.1 or NP_417084.1 or NP_418801.1

5. inosine:phosphate alpha-D-ribosyltransferase (rxn01358_c0), EC 2.4.2.1
   Phosphate + Inosine ⇌ Ribose 1-phosphate + HYXN  (cytosol)
   Genes: NP_416902.1 or NP_417084.1 or NP_418801.1

6. Deoxyinosine:orthophosphate ribosyltransferase (rxn01985_c0), EC 2.4.2.2, 2.4.2.4
   Phosphate + Deoxyinosine ⇌ HYXN + deoxyribose-1-phosphate  (cytosol)
   Genes: NP_416902.1 or NP_417084.1 or NP_418799.1 or NP_418801.1

7. deoxyuridine:orthophosphate 2-deoxy-D-ribosyltransferase (rxn01799_c0), EC 2.4.2.2, 2.4.2.4
   Phosphate + Deoxyuridine ⇌ Uracil + deoxyribose-1-phosphate  (cytosol)
   Genes: NP_416902.1 or NP_417084.1 or NP_418799.1 or NP_418801.1

8. purine-nucleoside:phosphate ribosyltransferase (rxn01684_c0), EC 2.4.2.1
   Phosphate + Nebularine ⇌ Ribose 1-phosphate + Purine  (cytosol)
   Genes: NP_416902.1 or NP_417084.1 or NP_418801.1

9. Chorismate pyruvatemutase (rxn01256_c0), EC 5.4.99.5
   Chorismate → Prephenate  (cytosol)
   Genes: NP_415125.1 or NP_416768.4 or NP_417090.1 or NP_417091.1

10. N-Ribosylnicotinamide:orthophosphate ribosyltransferase (rxn01646_c0), EC 2.4.2.1
   Phosphate + N-Ribosylnicotinamide → H+ + Ribose 1-phosphate + Nicotinamide  (cytosol)
   Genes: NP_416902.1 or NP_417084.1 or NP_418801.1

11. Nicotinate D-ribonucleoside:orthophosphate ribosyltransferase (rxn01647_c0), EC 2.4.2.1
   Phosphate + Nicotinate D-ribonucleoside → H+ + Ribose 1-phosphate + Niacin  (cytosol)
   Genes: NP_416902.1 or NP_417084.1 or NP_418801.1

12. Xanthosine:orthophosphate ribosyltransferase (rxn01649_c0), EC 2.4.2.1
   Phosphate + Xanthosine → Ribose 1-phosphate + XAN  (cytosol)
   Genes: NP_416902.1 or NP_417084.1 or NP_418801.1